Biotin metabolism - Serratia sp. FGI94
KEGG pathway smaf00780
Organism: Serratia sp. FGI94 (Prokaryotes > Bacteria > Enterobacteria > Serratia)
The steps and any description are KEGG's general ones. This genome's genes are matched to them by orthology.
Class: Metabolism > Metabolism of cofactors and vitamins

Biotin biosynthesis, pimeloyl-ACP/CoA => biotin (module M00123, complete in this genome):
1. Pimeloyl-[acyl-carrier protein] => 8-Amino-7-oxononanoate. Pimeloyl-[acyl-carrier protein] + L-Alanine <=> 8-Amino-7-oxononanoate + Acyl-carrier protein + CO2 (R10124, EC 2.3.1.47). Catalysed by 8-amino-7-oxononanoate synthase: D781_1238.
2. New starting compound: Pimeloyl-CoA => 8-Amino-7-oxononanoate. Pimeloyl-CoA + L-Alanine <=> 8-Amino-7-oxononanoate + CoA + CO2 (R03210, EC 2.3.1.47). Catalysed by 8-amino-7-oxononanoate synthase: D781_1238.
3. 8-Amino-7-oxononanoate => 7,8-Diaminononanoate. S-Adenosyl-L-methionine + 8-Amino-7-oxononanoate <=> S-Adenosyl-4-methylthio-2-oxobutanoate + 7,8-Diaminononanoate (R03231, EC 2.6.1.62). Catalysed by adenosylmethionine---8-amino-7-oxononanoate aminotransferase: D781_1236.
4. 7,8-Diaminononanoate => Dethiobiotin. ATP + 7,8-Diaminononanoate + CO2 <=> ADP + Orthophosphate + Dethiobiotin (R03182, EC 6.3.3.3). Catalysed by dethiobiotin synthetase: D781_1240, D781_2365.
5. Dethiobiotin => Biotin. Dethiobiotin + Sulfur donor + 2 S-Adenosyl-L-methionine + 2 e- + 2 H+ <=> Biotin + 2 L-Methionine + 2 5'-Deoxyadenosine (R01078, EC 2.8.1.6). Catalysed by biotin synthase: D781_1237.

Pimeloyl-ACP biosynthesis, BioC-BioH pathway, malonyl-ACP => pimeloyl-ACP (module M00572, partly present):
1. Malonyl-[acyl-carrier protein] => Malonyl-[acp] methyl ester. S-Adenosyl-L-methionine + Malonyl-[acyl-carrier protein] <=> S-Adenosyl-L-homocysteine + Malonyl-[acp] methyl ester (R09543, EC 2.1.1.197). Catalysed by malonyl-CoA O-methyltransferase: D781_1239.
2. Malonyl-[acp] methyl ester => 3-Ketoglutaryl-[acp] methyl ester. Malonyl-[acp] methyl ester + Malonyl-[acyl-carrier protein] <=> 3-Ketoglutaryl-[acp] methyl ester + CO2 + Acyl-carrier protein (R10115, EC 2.3.1.179, 2.3.1.41). Catalysed by 3-oxoacyl-[acyl-carrier-protein] synthase I: D781_0866, D781_3155; 3-oxoacyl-[acyl-carrier-protein] synthase II: D781_0869, D781_1818, D781_3609.
3. 3-Ketoglutaryl-[acp] methyl ester => 3-Hydroxyglutaryl-[acp] methyl ester. 3-Ketoglutaryl-[acp] methyl ester + NADPH + H+ <=> 3-Hydroxyglutaryl-[acp] methyl ester + NADP+ (R10116, EC 1.1.1.100). Catalysed by 3-oxoacyl-[acyl-carrier protein] reductase: D781_0567, D781_0868, D781_1374, D781_1816, D781_2161, D781_2221, D781_2325, D781_3606, D781_3800, D781_3871, D781_3899.
4. 3-Hydroxyglutaryl-[acp] methyl ester => Enoylglutaryl-[acp] methyl ester. 3-Hydroxyglutaryl-[acp] methyl ester <=> Enoylglutaryl-[acp] methyl ester + H2O (R10117, EC 4.2.1.59). Catalysed by 3-hydroxyacyl-[acyl-carrier-protein] dehydratase: D781_2222, D781_3517, D781_3912.
5. Enoylglutaryl-[acp] methyl ester => Glutaryl-[acp] methyl ester. Reaction R10118. No gene is listed for this step.
6. Glutaryl-[acp] methyl ester => 3-Ketopimeloyl-[acp] methyl ester. Glutaryl-[acp] methyl ester + Malonyl-[acyl-carrier protein] <=> 3-Ketopimeloyl-[acp] methyl ester + CO2 + Acyl-carrier protein (R10119, EC 2.3.1.179, 2.3.1.41). Catalysed by 3-oxoacyl-[acyl-carrier-protein] synthase I: D781_0866, D781_3155; 3-oxoacyl-[acyl-carrier-protein] synthase II: D781_0869, D781_1818, D781_3609.
7. 3-Ketopimeloyl-[acp] methyl ester => 3-Hydroxypimeloyl-[acp] methyl ester. 3-Ketopimeloyl-[acp] methyl ester + NADPH + H+ <=> 3-Hydroxypimeloyl-[acp] methyl ester + NADP+ (R10120, EC 1.1.1.100). Catalysed by 3-oxoacyl-[acyl-carrier protein] reductase: D781_0567, D781_0868, D781_1374, D781_1816, D781_2161, D781_2221, D781_2325, D781_3606, D781_3800, D781_3871, D781_3899.
8. 3-Hydroxypimeloyl-[acp] methyl ester => Enoylpimeloyl-[acp] methyl ester. 3-Hydroxypimeloyl-[acp] methyl ester <=> Enoylpimeloyl-[acp] methyl ester + H2O (R10121, EC 4.2.1.59). Catalysed by 3-hydroxyacyl-[acyl-carrier-protein] dehydratase: D781_2222, D781_3517, D781_3912.
9. Enoylpimeloyl-[acp] methyl ester => Pimeloyl-[acyl-carrier protein] methyl ester. Reaction R10122. No gene is listed for this step.
10. Pimeloyl-[acyl-carrier protein] methyl ester => Pimeloyl-[acyl-carrier protein]. Pimeloyl-[acyl-carrier protein] methyl ester + H2O <=> Pimeloyl-[acyl-carrier protein] + Methanol (R09725, EC 3.1.1.85). Catalysed by pimeloyl-[acyl-carrier protein] methyl ester esterase: D781_4348.

Further reactions:
8-Amino-7-(carboxyamino)nonanoate => Dethiobiotin. 8-Amino-7-(carboxyamino)nonanoate + ATP <=> Dethiobiotin + ADP + Orthophosphate (R12934, EC 6.3.3.3). Catalysed by dethiobiotin synthetase: D781_1240, D781_2365.
Biotin => Biotinyl-5'-AMP. ATP + Biotin <=> Diphosphate + Biotinyl-5'-AMP (R01074, EC 6.3.4.15). Catalysed by BirA family transcriptional regulator, biotin operon repressor / biotin---[acetyl-CoA-carboxylase] ligase: D781_0240.
Biotinyl-5'-AMP => Holo-[carboxylase]. Biotinyl-5'-AMP + Apo-[carboxylase] <=> AMP + Holo-[carboxylase] (R05145, EC 6.3.4.15). Catalysed by BirA family transcriptional regulator, biotin operon repressor / biotin---[acetyl-CoA-carboxylase] ligase: D781_0240.
Biotin sulfoxide => Biotin. Biotin sulfoxide + NADPH + H+ <=> Biotin + NADP+ + H2O (R10127, EC 1.-.-.-). Catalysed by biotin/methionine sulfoxide reductase: D781_3575.

Modules complete in this genome:
Biotin biosynthesis, pimeloyl-ACP/CoA => biotin (M00123)
